One subsystem of AGORA2 Moraxella catarrhalis O35E, a genome-scale metabolic model of Moraxella catarrhalis O35E, version 2.01: 29 reactions and 25 genes.
Reactions are grouped by the subsystem they have in other AGORA2 strains.

1. (R)-2,3-Dihydroxy-3-methylpentanoate:NADP+ oxidoreductase, EC 1.1.1.86
   (R)-2,3-Dihydroxy-3-methylpentanoate + Nicotinamide adenine dinucleotide phosphate <-> (R)-3-Hydroxy-3-methyl-2-oxopentanoate + proton + Nicotinamide adenine dinucleotide phosphate - reduced  (cytoplasm)
   Genes: ilvC or EA1_RS06775 or ilvC or EA1_RS06775
   MetaNetX MNXR83171

2. (S)-2-Aceto-2-hydroxybutanoate isomerase, EC 1.1.1.86, 5.4.99.3
   (S)-2-Aceto-2-hydroxybutanoate <-> (R)-3-Hydroxy-3-methyl-2-oxopentanoate  (cytoplasm)
   Genes: EA1_RS06775 or ilvC or ilvC or EA1_RS06775
   MetaNetX MNXR76597

3. 3-hydroxyisobutyryl-CoA hydrolase, EC 3.1.2.4
   (S)-3-Hydroxyisobutyryl-CoA + Water -> 3-hydroxy-2-methylpropanoate + Coenzyme A + proton  (cytoplasm)
   Genes: EA1_RS06560 or EA1_RS06560
   MetaNetX MNXR32754

4. 3 hydroxyisobutyrate dehydrogenase, EC 1.1.1.31
   3-hydroxy-2-methylpropanoate + Nicotinamide adenine dinucleotide -> 2-methyl-3-oxopropanoate + proton + Nicotinamide adenine dinucleotide - reduced  (cytoplasm)
   Genes: EA1_RS00405
   MetaNetX MNXR2960

5. acyl-CoA dehydrogenase (Isobutiryl-CoA), EC 1.3.8.1
   2 isobutyryl-CoA(4-) + O2 -> 2 2-Methylprop-2-enoyl-CoA + 2 Water  (cytoplasm)
   Genes: EA1_RS00200
   MetaNetX MNXR428

6. L-2-aminohexanedioate:L-cysteine:L-valine ligase (AMP-forming, valine-inverting)
   L-2-aminoadipate(1-) + 3 ATP + L-cysteine + Water + L-valine <-> 3 AMP + delta(L-2-Aminoadipyl)-L-cysteinyl-D-valine + 3 proton + 3 Diphosphate  (cytoplasm)
   Genes: WP_003672858.1

7. dihydroxy-acid dehydratase (2,3-dihydroxy-3-methylbutanoate), EC 4.2.1.9
   (R)-2,3-Dihydroxy-3-methylbutanoate -> 3-methyl-2-oxobutanoate + Water  (cytoplasm)
   Genes: 857571.5.465.peg
   MetaNetX MNXR68691

8. 3-methyl-2-oxobutanoate synthase, EC 2.3.3.13, 4.1.3.12
   3-Carboxy-3-hydroxy-4-methylpentanoate + Coenzyme A + proton <-> 3-methyl-2-oxobutanoate + Acetyl-CoA + Water  (cytoplasm)
   Genes: 857571.5.1167.peg
   MetaNetX MNXR3135

9. Valine Transaminase, EC 2.6.1.42, 2.6.1.6
   2-Oxoglutarate + L-valine <-> 3-methyl-2-oxobutanoate + L-glutamate  (cytoplasm)
   Genes: 857571.5.1102_18.peg
   KEGG R01214; MetaNetX MNXR96230

10. Valine-pyruvate aminotransferase, reversible, EC 2.6.1.66
   Pyruvate + L-valine <-> 3-methyl-2-oxobutanoate + L-alanine  (cytoplasm)
   Genes: 857571.5.12.peg
   MetaNetX MNXR5342

11. Isoleucine Transaminase, EC 2.6.1.42
   2-Oxoglutarate + L-isoleucine <-> 3-methyl-2-oxopentanoate + L-glutamate  (cytoplasm)
   Genes: 857571.5.1102_18.peg
   Rhea 24804; KEGG R02199; MetaNetX MNXR96228

12. 2-oxoisovalerate dehydrogenase (acylating; 3-methyl-2-oxopentanoate), EC 1.2.1.25
   3-methyl-2-oxopentanoate + Coenzyme A + Nicotinamide adenine dinucleotide -> 2-methylbutanoyl-CoA(4-) + Carbon dioxide + Nicotinamide adenine dinucleotide - reduced  (cytoplasm)
   MetaNetX MNXR79602

13. (S)-2-methylbutanoyl-CoA:oxygen 2,3-oxidoreductase, EC 1.3.8.1
   2 2-methylbutanoyl-CoA(4-) + O2 -> 2 2-methylcrotonoyl-CoA(4-) + 2 Water  (cytoplasm)
   Genes: EA1_RS00200
   MetaNetX MNXR79601

14. Leucine Transaminase, EC 2.6.1.42, 2.6.1.6, 2.6.1.67
   2-Oxoglutarate + L-leucine <-> 4-methyl-2-oxopentanoate + L-glutamate  (cytoplasm)
   Genes: 857571.5.1102_18.peg
   Rhea 18324; KEGG R01090; MetaNetX MNXR96229

15. 2-oxoisovalerate dehydrogenase (acylating; 4-methyl-2-oxopentaoate), EC 1.2.1.25
   4-methyl-2-oxopentanoate + Coenzyme A + Nicotinamide adenine dinucleotide <-> Carbon dioxide + Isovaleryl-CoA + Nicotinamide adenine dinucleotide - reduced  (cytoplasm)
   MetaNetX MNXR3955

16. Dihydroxy-acid dehydratase (2,3-dihydroxy-3-methylpentanoate), EC 4.2.1.9
   (R)-2,3-Dihydroxy-3-methylpentanoate -> 3-methyl-2-oxopentanoate + Water  (cytoplasm)
   Genes: 857571.5.465.peg
   MetaNetX MNXR79704

17. (2R,3S)-3-methylmalate:NAD+ oxidoreductase
   D-erythro-3-Methylmalate + Nicotinamide adenine dinucleotide -> 2-Oxobutanoate + Carbon dioxide + Nicotinamide adenine dinucleotide - reduced  (cytoplasm)
   Genes: 857571.5.993.peg

18. (S)-2-Aceto-2-hydroxybutanoate pyruvate-lyase (carboxylating), EC 2.2.1.6
   2-Oxobutanoate + Hydroxy ethyl Thiamin diphosphate <-> (S)-2-Aceto-2-hydroxybutanoate + Thiamine diphosphate  (cytoplasm)
   Genes: 857571.5.1491_7.peg or 857571.5.1492_6.peg
   MetaNetX MNXR79679

19. pyruvatethiamin diphosphate acetaldehydetransferase, EC 2.2.1.6
   proton + Pyruvate + Thiamine diphosphate -> Carbon dioxide + Hydroxy ethyl Thiamin diphosphate  (cytoplasm)
   Genes: (EA1_RS06785 and (ilvN or EA1_RS06780)) or EA1_RS04050
   MetaNetX MNXR73600

20. 2-Acetolactate pyruvate-lyase (carboxylating), EC 2.2.1.6
   (S)-2-Acetolactate + Thiamine diphosphate <-> Hydroxy ethyl Thiamin diphosphate + Pyruvate  (cytoplasm)
   Genes: 857571.5.1491_7.peg or 857571.5.1492_6.peg
   MetaNetX MNXR70454

21. Lipoamide synthase, EC 1.2.4.1
   S-Acetyldihydrolipoamide + Thiamine diphosphate -> Hydroxy ethyl Thiamin diphosphate + lipoamide  (cytoplasm)
   Genes: EA1_RS04050
   MetaNetX MNXR79609

22. 3-isopropylmalate dehydrogenase (EC 1.1.1.85)
   3-Carboxy-2-hydroxy-4-methylpentanoate + Nicotinamide adenine dinucleotide <-> 3-Carboxy-4-methyl-2-oxopentanoate + proton + Nicotinamide adenine dinucleotide - reduced  (cytoplasm)
   Genes: 857571.5.993.peg
   MetaNetX MNXR3132

23. 2-Oxo-4-methyl-3-carboxypentanoate decarboxylation, EC 1.1.1.85
   3-Carboxy-4-methyl-2-oxopentanoate + proton -> 4-methyl-2-oxopentanoate + Carbon dioxide  (cytoplasm)
   MetaNetX MNXR3962

24. 3-isopropylmalate dehydratase, EC 4.2.1.33
   3-Carboxy-2-hydroxy-4-methylpentanoate <-> 2-Isopropylmaleate + Water  (cytoplasm)
   Genes: 857571.5.995_16.peg or 857571.5.996_15.peg
   MetaNetX MNXR3134

25. 2-isopropylmalate hydratase, EC 4.2.1.33
   2-Isopropylmaleate + Water <-> 3-Carboxy-3-hydroxy-4-methylpentanoate  (cytoplasm)
   Genes: 857571.5.995_16.peg or 857571.5.996_15.peg
   MetaNetX MNXR3133

26. ketol-acid reductoisomerase (2,3-dihydroxy-3-methylbutanoate), EC 1.1.1.86
   (R)-2,3-Dihydroxy-3-methylbutanoate + Nicotinamide adenine dinucleotide phosphate <-> (S)-2-Acetolactate + proton + Nicotinamide adenine dinucleotide phosphate - reduced  (cytoplasm)
   Genes: EA1_RS06775 or ilvC or EA1_RS06775 or ilvC
   MetaNetX MNXR69294

27. 2-Methylacetyl-CoA thiolase, EC 2.3.1.16
   2-methylacetoacetyl-CoA(4-) + Coenzyme A -> Acetyl-CoA + Propanoyl-CoA  (cytoplasm)
   Genes: EA1_RS00410 or EA1_RS02150
   MetaNetX MNXR342

28. (2R,3S)-2-methylmalyl-CoA hydro-lyase (2-methylfumaryl-CoA-forming)
   L-erythro-3-Methylmalyl-CoA <-> Water + proton + Mesaconyl-CoA  (cytoplasm)
   Genes: EA1_RS00405 or WP_003673354.1 or EA1_RS08315

29. 3-oxoacid CoA-transferase (Succinyl-CoA: acetoacetate), EC 2.8.3.5
   Acetoacetate + Succinyl-CoA <-> Acetoacetyl-CoA + Succinate  (cytoplasm)
   Genes: EA1_RS03355 or EA1_RS03350
   MetaNetX MNXR3946

Subsystem: Valine, leucine, and isoleucine metabolism